One subsystem of Lactobacillus johnsonii strain UMNLJ22 (Tjmoutinho/Lactobacillus), a genome-scale metabolic model of Lactobacillus johnsonii: 4 reactions and 6 genes.
The model file names no subsystems; reactions are grouped by the subsystem or pathway that their identifiers have in BiGG, VMH, KEGG or MetaCyc, so a group may be only a fragment of its pathway.

1. beta-D-Galactosyl-1,4-beta-D-glucosylceramide galactohydrolase, EC 3.2.1.23
   H2O + LacCer <-> Galactose + Glucocerebroside  (cytosol)
   Genes: 33959_._306_._peg_._1050 or 33959_._306_._peg_._1820 or 33959_._306_._peg_._1830

2. beta-D-Galactosyl-1,4-beta-D-glucosylceramide galactohydrolase, EC 3.2.1.23
   H2O + LacCer <-> beta D-Galactose + Glucocerebroside  (cytosol)
   Genes: 33959_._306_._peg_._1050 or 33959_._306_._peg_._1820 or 33959_._306_._peg_._1830

3. Sphingomyelin cholinephosphohydrolase, EC 3.1.4.12
   H2O + Sphingomyelin <-> H+ + Ceramide + Phosphocholine  (cytosol)
   Genes: 33959_._306_._peg_._1547

4. Acylneuraminyl hydrolase, EC 3.2.1.18
   Neu5Ac + Cerebroside <-> H2O + GM4  (cytosol)
   Genes: 33959_._306_._peg_._694 or 33959_._306_._peg_._912

Subsystem: Sphingolipid metabolism